Organism: Homo sapiens
Category: Metabolite Pathway / Metabolic

## Reactions and transport
1. NADH + Dihydroxyacetone phosphate + Hydrogen Ion => NAD + Glycerol 3-phosphate; catalysed by Glycerol-3-phosphate dehydrogenase [NAD(+)], cytoplasmic (GPD1)
2. Octanoyl-CoA + Glycerol 3-phosphate => Coenzyme A + LPA(8:0/0:0); catalysed by Glycerol-3-phosphate acyltransferase 1, mitochondrial (GPAM)
3. LPA(8:0/0:0) + Lauroyl-CoA => Coenzyme A + PA(8:0/12:0); catalysed by 1-acyl-sn-glycerol-3-phosphate acyltransferase alpha (AGPAT1)
4. PA(8:0/12:0) + Water => DG(8:0/12:0/0:0) + Phosphate; catalysed by Phosphatidate phosphatase LPIN1 (LPIN1)
5. Anteisoheptadecanoyl-CoA + DG(8:0/12:0/0:0) => Coenzyme A + TG(8:0/12:0/a-17:0); catalysed by Diacylglycerol O-acyltransferase 1 (DGAT1)

## Linked pathways
Glycolysis via Dihydroxyacetone phosphate

## Proteins
Glycerol-3-phosphate acyltransferase 1, mitochondrial (GPAM, Q9HCL2); Glycerol-3-phosphate dehydrogenase [NAD(+)], cytoplasmic (GPD1, P21695); 1-acyl-sn-glycerol-3-phosphate acyltransferase alpha (AGPAT1, Q99943); Diacylglycerol O-acyltransferase 1 (DGAT1, O75907); Phosphatidate phosphatase LPIN1 (LPIN1, Q14693)

## Metabolites
Anteisoheptadecanoyl-CoA; Coenzyme A; DG(8:0/12:0/0:0); Dihydroxyacetone phosphate; Glycerol 3-phosphate; Hydrogen Ion; LPA(8:0/0:0); Lauroyl-CoA; NAD; NADH; Octanoyl-CoA; PA(8:0/12:0); Phosphate; TG(8:0/12:0/a-17:0); Water

## Summary
A triglyceride (TG, triacylglycerol, TAG, or triacylglyceride) is an ester derived from glycerol and three fatty acids. Triglycerides are the main constituents of body fat in humans and other animals, as well as vegetable fat. They are also present in the blood to enable the bidirectional transference of adipose fat and blood glucose from the liver, and are a major component of human skin oils. (Wikipedia) De novo biosynthesis of triglycerides is also known as the phosphatidic acid pathway, and it is mainly associated with the liver and adipose tissue. All membrane-localized enzymes are coloured dark green in the image. First, dihydroxyacetone phosphate (or glycerone phosphate) from glycolysis is used by the cytosolic enzyme glycerol-3-phosphate dehydrogenase [NAD(+)] to synthesize sn-glycerol 3-phosphate. Second, the mitochondrial outer membrane enzyme glycerol-3-phosphate acyltransferase esterifies an acyl-group to the sn-1 position of sn-glycerol 3-phosphate to form 1-acyl-sn-glycerol 3-phosphate (lysophosphatidic acid or LPA). The next three steps are localized to the endoplasmic reticulum membrane. The enzyme 1-acyl-sn-glycerol-3-phosphate acyltransferase converts LPA into phosphatidic acid (1,2-diacyl-sn-glycerol 3-phosphate) by esterifying an acyl-group to the sn-2 position of the glycerol backbone. Next, magnesium-dependent phosphatidate phosphatase catalyzes the conversion of phosphatidic acid into diacylglycerol. Last, the enzyme diacylglycerol O-acyltransferase synthesizes triacylglycerol from diacylglycerol and a fatty acyl-CoA.

## References
PMID 18238778, PMID 21873652, PMID 16214399, PMID 8944226, PMID 24549054, PMID 7772607, PMID 14702039, PMID 17974005

Pathway: De Novo Triacylglycerol Biosynthesis TG(8:0/12:0/a-17:0) (SMP0037170, PW038073)